One subsystem of SRR9219936.asm1 (Gibbons-Lab/2021_microbiome_course_data), a genome-scale metabolic model of an organism or community that the file does not name: 3 reactions and 5 genes.
The model file names no subsystems; reactions are grouped by the subsystem or pathway that their identifiers have in BiGG, VMH, KEGG or MetaCyc, so a group may be only a fragment of its pathway.

- H2O [cytosol] + 4 UDPglucose [cytosol] -> Cellulose (n=4 repeating units) [periplasm] + 4 H+ [cytosol] + 4 UDP [cytosol]. Cellulose synthase  UDP forming, encoded by k141_1218_30 and k141_1218_31 and k141_1218_33.
- Cellulose (n=4 repeating units) + H2O -> 2 Cellobiose in the periplasm. Endo 1 4 D glucanase cellolose, encoded by k141_1218_32.
- Cellobiose + H2O -> 2 D-Glucose in the periplasm. Beta glucosidase  periplasmic, encoded by k141_1033_35.

Genes: k141_1033_35, k141_1218_32, k141_1218_30, k141_1218_31, k141_1218_33

Subsystem: Cell Envelope Biosynthesis, Cellulose Metabolism